AGORA2 Lactobacillus reuteri F275 JCM 1112: Fatty acid synthesis
Organism: Lactobacillus reuteri F275 JCM 1112
113 reactions and 7 genes.
Reactions are grouped by the subsystem they have in other AGORA2 strains.

reaction | equation | compartment | EC | gene rule | PMID
3OAS2M3: 2-methylpropionyl-ACPmalonyl-[acyl-carrier-protein] C-acyltransferase (decarboxylating) | 2-methylpropionyl-ACP,isobutyryl-ACP + H+ + Malonyl-[acyl-carrier protein] → 4-methyl-3-oxo-pentanoyl-ACP + acyl carrier protein + CO2 | cytoplasm | 2.3.1.41 | 557433.3.peg.1000 and 557433.3.peg.1004 | -
3OAR4M5: 4-methyl-3-oxo-pentanoyl-ACPNADP+ oxidoreductase | 4-methyl-3-oxo-pentanoyl-ACP + H+ + NADPH ⇌ 4-methyl-3-hydroxy-pentanoyl-ACP + NADP+ | cytoplasm | 1.1.1.100 | 557433.3.peg.1001 | -
3HAD4M5: 4-methyl-3-hydroxy-pentanoyl-ACP hydro-lyase | 4-methyl-3-hydroxy-pentanoyl-ACP → 4-methyl-trans-pent-2-enoyl-ACP + H2O | cytoplasm | 4.2.1.59 | 557433.3.peg.1006 or 557433.3.peg.998 | -
EAR4M5x: 4-methyl-trans-pent-2-enoyl-ACPNAD+ oxidoreductase (A-specific) | 4-methyl-trans-pent-2-enoyl-ACP + H+ + NADH → 4-methyl-pentanoyl-ACP + NAD+ | cytoplasm | 1.3.1.9 | 557433.3.peg.994 | -
3OAS4M5: 4-methyl-pentanoyl-ACPmalonyl-[acyl-carrier-protein] C-acyltransferase (decarboxylating) | 4-methyl-pentanoyl-ACP + H+ + Malonyl-[acyl-carrier protein] → 6-methyl-3-oxo-heptanoyl-ACP + acyl carrier protein + CO2 | cytoplasm | 2.3.1.41 | 557433.3.peg.1000 and 557433.3.peg.1004 | -
3OAR6M7: 6-methyl-3-oxo-heptanoyl-ACPNADP+ oxidoreductase | 6-methyl-3-oxo-heptanoyl-ACP + H+ + NADPH ⇌ 6-methyl-3-hydroxy-heptanoyl-ACP + NADP+ | cytoplasm | 1.1.1.100 | 557433.3.peg.1001 | -
3HAD6M7: 6-methyl-3-hydroxy-heptanoyl-ACP hydro-lyase | 6-methyl-3-hydroxy-heptanoyl-ACP → 6-methyl-trans-hept-2-enoyl-ACP + H2O | cytoplasm | 4.2.1.59 | 557433.3.peg.1006 or 557433.3.peg.998 | -
EAR6M7x: 6-methyl-trans-hept-2-enoyl-ACPNAD+ oxidoreductase (A-specific) | 6-methyl-trans-hept-2-enoyl-ACP + H+ + NADH → 6-methyl-heptanoyl-ACP + NAD+ | cytoplasm | 1.3.1.9 | 557433.3.peg.994 | -
3OAS6M7: 6-methyl-heptanoyl-ACPmalonyl-[acyl-carrier-protein] C-acyltransferase (decarboxylating) | 6-methyl-heptanoyl-ACP + H+ + Malonyl-[acyl-carrier protein] → 8-methyl-3-oxo-nonanoyl-ACP + acyl carrier protein + CO2 | cytoplasm | 2.3.1.41 | 557433.3.peg.1000 and 557433.3.peg.1004 | -
3OAR8M9: 8-methyl-3-oxo-nonanoyl-ACPNADP+ oxidoreductase | 8-methyl-3-oxo-nonanoyl-ACP + H+ + NADPH ⇌ 8-methyl-3-hydroxy-nonanoyl-ACP + NADP+ | cytoplasm | 1.1.1.100 | 557433.3.peg.1001 | -
3HAD8M9: 8-methyl-3-hydroxy-nonanoyl-ACP hydro-lyase | 8-methyl-3-hydroxy-nonanoyl-ACP → 8-methyl-trans-non-2-enoyl-ACP + H2O | cytoplasm | 4.2.1.59 | 557433.3.peg.1006 or 557433.3.peg.998 | -
EAR8M9x: 8-methyl-trans-non-2-enoyl-ACPNAD+ oxidoreductase (A-specific) | 8-methyl-trans-non-2-enoyl-ACP + H+ + NADH → 8-methyl-nonanoyl-ACP + NAD+ | cytoplasm | 1.3.1.9 | 557433.3.peg.994 | -
3OAS8M9: 8-methyl-nonanoyl-ACPmalonyl-[acyl-carrier-protein] C-acyltransferase (decarboxylating) | 8-methyl-nonanoyl-ACP + H+ + Malonyl-[acyl-carrier protein] → 10-methyl-3-oxo-undecanoyl-ACP + acyl carrier protein + CO2 | cytoplasm | 2.3.1.41 | 557433.3.peg.1000 and 557433.3.peg.1004 | -
3OAR10M11: 10-methyl-3-oxo-undecanoyl-ACPNADP+ oxidoreductase | 10-methyl-3-oxo-undecanoyl-ACP + H+ + NADPH ⇌ 10-methyl-3-hydroxy-undecanoyl-ACP + NADP+ | cytoplasm | 1.1.1.100 | 557433.3.peg.1001 | -
3HAD10M11: 10-methyl-3-hydroxy-undecanoyl-ACP hydro-lyase | 10-methyl-3-hydroxy-undecanoyl-ACP → 10-methyl-trans-undec-2-enoyl-ACP + H2O | cytoplasm | 4.2.1.59 | 557433.3.peg.1006 or 557433.3.peg.998 | -
EAR10M11x: 10-methyl-trans-undec-2-enoyl-ACPNAD+ oxidoreductase (A-specific) | 10-methyl-trans-undec-2-enoyl-ACP + H+ + NADH → 10-methyl-undecanoyl-ACP + NAD+ | cytoplasm | 1.3.1.9 | 557433.3.peg.994 | -
3OAS10M11: 10-methyl-undecanoyl-ACPmalonyl-[acyl-carrier-protein] C-acyltransferase (decarboxylating) | 10-methyl-undecanoyl-ACP + H+ + Malonyl-[acyl-carrier protein] → 12-methyl-3-oxo-tridecanoyl-ACP + acyl carrier protein + CO2 | cytoplasm | 2.3.1.41 | 557433.3.peg.1000 and 557433.3.peg.1004 | -
3OAR12M13: 12-methyl-3-oxo-tridecanoyl-ACPNADP+ oxidoreductase | 12-methyl-3-oxo-tridecanoyl-ACP + H+ + NADPH ⇌ 12-methyl-3-hydroxy-tridecanoyl-ACP + NADP+ | cytoplasm | 1.1.1.100 | 557433.3.peg.1001 | -
3HAD12M13: 12-methyl-3-hydroxy-tridecanoyl-ACP hydro-lyase | 12-methyl-3-hydroxy-tridecanoyl-ACP → 12-methyl-trans-tridec-2-enoyl-ACP + H2O | cytoplasm | 4.2.1.59 | 557433.3.peg.1006 or 557433.3.peg.998 | -
EAR12M13x: 12-methyl-trans-tridec-2-enoyl-ACPNAD+ oxidoreductase (A-specific) | 12-methyl-trans-tridec-2-enoyl-ACP + H+ + NADH → 12-methyl-tridecanoyl-ACP + NAD+ | cytoplasm | 1.3.1.9 | 557433.3.peg.994 | -
3OAS12M13: 12-methyl-tridecanoyl-ACPmalonyl-[acyl-carrier-protein] C-acyltransferase (decarboxylating) | 12-methyl-tridecanoyl-ACP + H+ + Malonyl-[acyl-carrier protein] → 14-methyl-3-oxo-pentadecanoyl-ACP + acyl carrier protein + CO2 | cytoplasm | 2.3.1.41 | 557433.3.peg.1000 and 557433.3.peg.1004 | -
3OAR14M15: 14-methyl-3-oxo-pentadecanoyl-ACPNADP+ oxidoreductase | 14-methyl-3-oxo-pentadecanoyl-ACP + H+ + NADPH ⇌ 14-methyl-3-hydroxy-pentadecanoyl-ACP + NADP+ | cytoplasm | 1.1.1.100 | 557433.3.peg.1001 | -
3HAD14M15: 14-methyl-3-hydroxy-pentadecanoyl-ACP hydro-lyase | 14-methyl-3-hydroxy-pentadecanoyl-ACP → 14-methyl-trans-pentadec-2-enoyl-ACP + H2O | cytoplasm | 4.2.1.59 | 557433.3.peg.1006 or 557433.3.peg.998 | -
EAR14M15x: 14-methyl-trans-pentadec-2-enoyl-ACPNAD+ oxidoreductase (A-specific) | 14-methyl-trans-pentadec-2-enoyl-ACP + H+ + NADH → 14-methyl-pentadecanoyl-ACP + NAD+ | cytoplasm | 1.3.1.9 | 557433.3.peg.994 | -
3OAS3M4: 3-methylbutanoyl-ACPmalonyl-[acyl-carrier-protein] C-acyltransferase (decarboxylating) | 3-methylbutanoyl-ACP,isovaleryl-ACP + H+ + Malonyl-[acyl-carrier protein] → 5-methyl-3-oxo-hexanoyl-ACP + acyl carrier protein + CO2 | cytoplasm | 2.3.1.41 | 557433.3.peg.1000 and 557433.3.peg.1004 | -
3OAR5M6: 5-methyl-3-oxo-hexanoyl-ACPNADP+ oxidoreductase | 5-methyl-3-oxo-hexanoyl-ACP + H+ + NADPH ⇌ 5-methyl-3-hydroxy-hexanoyl-ACP + NADP+ | cytoplasm | 1.1.1.100 | 557433.3.peg.1001 | -
3HAD5M6: 5-methyl-3-hydroxy-hexanoyl-ACP hydro-lyase | 5-methyl-3-hydroxy-hexanoyl-ACP → 5-methyl-trans-hex-2-enoyl-ACP + H2O | cytoplasm | 4.2.1.59 | 557433.3.peg.1006 or 557433.3.peg.998 | -
EAR5M6x: 5-methyl-trans-hex-2-enoyl-ACPNAD+ oxidoreductase (A-specific) | 5-methyl-trans-hex-2-enoyl-ACP + H+ + NADH → 5-methyl-hexanoyl-ACP + NAD+ | cytoplasm | 1.3.1.9 | 557433.3.peg.994 | -
3OAS5M6: 5-methyl-hexanoyl-ACPmalonyl-[acyl-carrier-protein] C-acyltransferase (decarboxylating) | 5-methyl-hexanoyl-ACP + H+ + Malonyl-[acyl-carrier protein] → 7-methyl-3-oxo-octanoyl-ACP + acyl carrier protein + CO2 | cytoplasm | 2.3.1.41 | 557433.3.peg.1000 and 557433.3.peg.1004 | -
3OAR7M8: 7-methyl-3-oxo-octanoyl-ACPNADP+ oxidoreductase | 7-methyl-3-oxo-octanoyl-ACP + H+ + NADPH ⇌ 7-methyl-3-hydroxy-octanoyl-ACP + NADP+ | cytoplasm | 1.1.1.100 | 557433.3.peg.1001 | -
3HAD7M8: 7-methyl-3-hydroxy-octanoyl-ACP hydro-lyase | 7-methyl-3-hydroxy-octanoyl-ACP → 7-methyl-trans-oct-2-enoyl-ACP + H2O | cytoplasm | 4.2.1.59 | 557433.3.peg.1006 or 557433.3.peg.998 | -
EAR7M8x: 7-methyl-trans-oct-2-enoyl-ACPNAD+ oxidoreductase (A-specific) | 7-methyl-trans-oct-2-enoyl-ACP + H+ + NADH → 7-methyl-octanoyl-ACP + NAD+ | cytoplasm | 1.3.1.9 | 557433.3.peg.994 | -
3OAS7M8: 7-methyl-octanoyl-ACPmalonyl-[acyl-carrier-protein] C-acyltransferase (decarboxylating) | 7-methyl-octanoyl-ACP + H+ + Malonyl-[acyl-carrier protein] → 9-methyl-3-oxo-decanoyl-ACP + acyl carrier protein + CO2 | cytoplasm | 2.3.1.41 | 557433.3.peg.1000 and 557433.3.peg.1004 | -
3OAR9M10: 9-methyl-3-oxo-decanoyl-ACPNADP+ oxidoreductase | 9-methyl-3-oxo-decanoyl-ACP + H+ + NADPH ⇌ 9-methyl-3-hydroxy-decanoyl-ACP + NADP+ | cytoplasm | 1.1.1.100 | 557433.3.peg.1001 | -
3HAD9M10: 9-methyl-3-hydroxy-decanoyl-ACP hydro-lyase | 9-methyl-3-hydroxy-decanoyl-ACP → 9-methyl-trans-dec-2-enoyl-ACP + H2O | cytoplasm | 4.2.1.59 | 557433.3.peg.1006 or 557433.3.peg.998 | -
EAR9M10x: 9-methyl-trans-dec-2-enoyl-ACPNAD+ oxidoreductase (A-specific) | 9-methyl-trans-dec-2-enoyl-ACP + H+ + NADH → 9-methyl-decanoyl-ACP + NAD+ | cytoplasm | 1.3.1.9 | 557433.3.peg.994 | -
3OAS9M10: 9-methyl-decanoyl-ACPmalonyl-[acyl-carrier-protein] C-acyltransferase (decarboxylating) | 9-methyl-decanoyl-ACP + H+ + Malonyl-[acyl-carrier protein] → 11-methyl-3-oxo-dodecanoyl-ACP + acyl carrier protein + CO2 | cytoplasm | 2.3.1.41 | 557433.3.peg.1000 and 557433.3.peg.1004 | -
3OAR11M12: 11-methyl-3-oxo-dodecanoyl-ACPNADP+ oxidoreductase | 11-methyl-3-oxo-dodecanoyl-ACP + H+ + NADPH ⇌ 11-methyl-3-hydroxy-dodecanoyl-ACP + NADP+ | cytoplasm | 1.1.1.100 | 557433.3.peg.1001 | -
3HAD11M12: 11-methyl-3-hydroxy-dodecanoyl-ACP hydro-lyase | 11-methyl-3-hydroxy-dodecanoyl-ACP → 11-methyl-trans-dodec-2-enoyl-ACP + H2O | cytoplasm | 4.2.1.59 | 557433.3.peg.1006 or 557433.3.peg.998 | -
EAR11M12x: 11-methyl-trans-dodec-2-enoyl-ACPNAD+ oxidoreductase (A-specific) | 11-methyl-trans-dodec-2-enoyl-ACP + H+ + NADH → 11-methyl-dodecanoyl-ACP + NAD+ | cytoplasm | 1.3.1.9 | 557433.3.peg.994 | -
3OAS11M12: 11-methyl-dodecanoyl-ACPmalonyl-[acyl-carrier-protein] C-acyltransferase (decarboxylating) | 11-methyl-dodecanoyl-ACP + H+ + Malonyl-[acyl-carrier protein] → 13-methyl-3-oxo-tetra-decanoyl-ACP + acyl carrier protein + CO2 | cytoplasm | 2.3.1.41 | 557433.3.peg.1000 and 557433.3.peg.1004 | -
3OAR13M14: 13-methyl-3-oxo-tetra-decanoyl-ACPNADP+ oxidoreductase | 13-methyl-3-oxo-tetra-decanoyl-ACP + H+ + NADPH ⇌ 13-methyl-3-hydroxy-tetra-decanoyl-ACP + NADP+ | cytoplasm | 1.1.1.100 | 557433.3.peg.1001 | -
3HAD13M14: 13-methyl-3-hydroxy-tetra-decanoyl-ACP hydro-lyase | 13-methyl-3-hydroxy-tetra-decanoyl-ACP → 13-methyl-trans-tetra-dec-2-enoyl-ACP + H2O | cytoplasm | 4.2.1.59 | 557433.3.peg.1006 or 557433.3.peg.998 | -
EAR13M14x: 13-methyl-trans-tetra-dec-2-enoyl-ACPNAD+ oxidoreductase (A-specific) | 13-methyl-trans-tetra-dec-2-enoyl-ACP + H+ + NADH → 13-methyl-tetra-decanoyl-ACP + NAD+ | cytoplasm | 1.3.1.9 | 557433.3.peg.994 | -
3OAS13M14: 13-methyl-tetra-decanoyl-ACPmalonyl-[acyl-carrier-protein] C-acyltransferase (decarboxylating) | 13-methyl-tetra-decanoyl-ACP + H+ + Malonyl-[acyl-carrier protein] → 15-methyl-3-oxo-hexa-decanoyl-ACP + acyl carrier protein + CO2 | cytoplasm | 2.3.1.41 | 557433.3.peg.1000 and 557433.3.peg.1004 | -
3OAR15M16: 15-methyl-3-oxo-hexa-decanoyl-ACPNADP+ oxidoreductase | 15-methyl-3-oxo-hexa-decanoyl-ACP + H+ + NADPH ⇌ 15-methyl-3-hydroxy-hexa-decanoyl-ACP + NADP+ | cytoplasm | 1.1.1.100 | 557433.3.peg.1001 | -
3HAD15M16: 15-methyl-3-hydroxy-hexa-decanoyl-ACP hydro-lyase | 15-methyl-3-hydroxy-hexa-decanoyl-ACP → 15-methyl-trans-hexa-dec-2-enoyl-ACP + H2O | cytoplasm | 4.2.1.59 | 557433.3.peg.1006 or 557433.3.peg.998 | -
EAR15M16x: 15-methyl-trans-hexa-dec-2-enoyl-ACPNAD+ oxidoreductase (A-specific) | 15-methyl-trans-hexa-dec-2-enoyl-ACP + H+ + NADH → 15-methyl-hexa-decanoyl-ACP + NAD+ | cytoplasm | 1.3.1.9 | 557433.3.peg.994 | -
3OAS4M3O6: 4-methyl-3-oxo-hexanoyl-ACPmalonyl-[acyl-carrier-protein] C-acyltransferase (decarboxylating) | 2-methylbutanoyl-ACP,2-methylbutyryl-ACP + H+ + Malonyl-[acyl-carrier protein] → 4-methyl-3-oxo-hexanoyl-ACP + acyl carrier protein + CO2 | cytoplasm | 2.3.1.41 | 557433.3.peg.1000 and 557433.3.peg.1004 | -
3OAR4M6: 4-methyl-3-oxo-hexanoyl-ACPNADP+ oxidoreductase | 4-methyl-3-oxo-hexanoyl-ACP + H+ + NADPH ⇌ 4-methyl-3-hydroxy-hexanoyl-ACP + NADP+ | cytoplasm | 1.1.1.100 | 557433.3.peg.1001 | -
3HAD4M6: 4-methyl-3-hydroxy-hexanoyl-ACP hydro-lyase | 4-methyl-3-hydroxy-hexanoyl-ACP → 4-methyl-trans-hex-2-enoyl-ACP + H2O | cytoplasm | 4.2.1.59 | 557433.3.peg.1006 or 557433.3.peg.998 | -
EAR4M6x: 4-methyl-trans-hex-2-enoyl-ACPNAD+ oxidoreductase (A-specific) | 4-methyl-trans-hex-2-enoyl-ACP + H+ + NADH → 4-methyl-hexanoyl-ACP + NAD+ | cytoplasm | 1.3.1.9 | 557433.3.peg.994 | -
3OAS4M6: 4-methyl-hexanoyl-ACPmalonyl-[acyl-carrier-protein] C-acyltransferase (decarboxylating) | 4-methyl-hexanoyl-ACP + H+ + Malonyl-[acyl-carrier protein] → 6-methyl-3-oxo-octanoyl-ACP + acyl carrier protein + CO2 | cytoplasm | 2.3.1.41 | 557433.3.peg.1000 and 557433.3.peg.1004 | -
3OAR6M8: 6-methyl-3-oxo-octanoyl-ACPNADP+ oxidoreductase | 6-methyl-3-oxo-octanoyl-ACP + H+ + NADPH ⇌ 6-methyl-3-hydroxy-octanoyl-ACP + NADP+ | cytoplasm | 1.1.1.100 | 557433.3.peg.1001 | -
3HAD6M8: 6-methyl-3-hydroxy-octanoyl-ACP hydro-lyase | 6-methyl-3-hydroxy-octanoyl-ACP → 6-methyl-trans-oct-2-enoyl-ACP + H2O | cytoplasm | 4.2.1.59 | 557433.3.peg.1006 or 557433.3.peg.998 | -
EAR6M8x: 6-methyl-trans-oct-2-enoyl-ACPNAD+ oxidoreductase (A-specific) | 6-methyl-trans-oct-2-enoyl-ACP + H+ + NADH → 6-methyl-octanoyl-ACP + NAD+ | cytoplasm | 1.3.1.9 | 557433.3.peg.994 | -
3OAS6M8: 6-methyl-octanoyl-ACPmalonyl-[acyl-carrier-protein] C-acyltransferase (decarboxylating) | 6-methyl-octanoyl-ACP + H+ + Malonyl-[acyl-carrier protein] → 8-methyl-3-oxo-decanoyl-ACP + acyl carrier protein + CO2 | cytoplasm | 2.3.1.41 | 557433.3.peg.1000 and 557433.3.peg.1004 | -
3OAR8M10: 8-methyl-3-oxo-decanoyl-ACPNADP+ oxidoreductase | 8-methyl-3-oxo-decanoyl-ACP + H+ + NADPH ⇌ 8-methyl-3-hydroxy-decanoyl-ACP + NADP+ | cytoplasm | 1.1.1.100 | 557433.3.peg.1001 | -
3HAD8M10: 8-methyl-3-hydroxy-decanoyl-ACP hydro-lyase | 8-methyl-3-hydroxy-decanoyl-ACP → 8-methyl-trans-dec-2-enoyl-ACP + H2O | cytoplasm | 4.2.1.59 | 557433.3.peg.1006 or 557433.3.peg.998 | -
EAR8M10x: 8-methyl-trans-dec-2-enoyl-ACPNAD+ oxidoreductase (A-specific) | 8-methyl-trans-dec-2-enoyl-ACP + H+ + NADH → 8-methyl-decanoyl-ACP + NAD+ | cytoplasm | 1.3.1.9 | 557433.3.peg.994 | -
3OAS8M10: 8-methyl-decanoyl-ACPmalonyl-[acyl-carrier-protein] C-acyltransferase (decarboxylating) | 8-methyl-decanoyl-ACP + H+ + Malonyl-[acyl-carrier protein] → 10-methyl-3-oxo-dodecanoyl-ACP + acyl carrier protein + CO2 | cytoplasm | 2.3.1.41 | 557433.3.peg.1000 and 557433.3.peg.1004 | -
3OAR10M12: 10-methyl-3-oxo-dodecanoyl-ACPNADP+ oxidoreductase | 10-methyl-3-oxo-dodecanoyl-ACP + H+ + NADPH ⇌ 10-methyl-3-hydroxy-dodecanoyl-ACP + NADP+ | cytoplasm | 1.1.1.100 | 557433.3.peg.1001 | -
3HAD10M12: 10-methyl-3-hydroxy-dodecanoyl-ACP hydro-lyase | 10-methyl-3-hydroxy-dodecanoyl-ACP → 10-methyl-trans-dodec-2-enoyl-ACP + H2O | cytoplasm | 4.2.1.59 | 557433.3.peg.1006 or 557433.3.peg.998 | -
EAR10M12x: 10-methyl-trans-dodec-2-enoyl-ACPNAD+ oxidoreductase (A-specific) | 10-methyl-trans-dodec-2-enoyl-ACP + H+ + NADH → 10-methyl-dodecanoyl-ACP + NAD+ | cytoplasm | 1.3.1.9 | 557433.3.peg.994 | -
3OAS10M12: 10-methyl-dodecanoyl-ACPmalonyl-[acyl-carrier-protein] C-acyltransferase (decarboxylating) | 10-methyl-dodecanoyl-ACP + H+ + Malonyl-[acyl-carrier protein] → 12-methyl-3-oxo-tetra-decanoyl-ACP + acyl carrier protein + CO2 | cytoplasm | 2.3.1.41 | 557433.3.peg.1000 and 557433.3.peg.1004 | -
3OAR12M14: 12-methyl-3-oxo-tetra-decanoyl-ACPNADP+ oxidoreductase | 12-methyl-3-oxo-tetra-decanoyl-ACP + H+ + NADPH ⇌ 12-methyl-3-hydroxy-tetra-decanoyl-ACP + NADP+ | cytoplasm | 1.1.1.100 | 557433.3.peg.1001 | -
3HAD12M14: 12-methyl-3-hydroxy-tetra-decanoyl-ACP hydro-lyase | 12-methyl-3-hydroxy-tetra-decanoyl-ACP → 12-methyl-trans-tetra-dec-2-enoyl-ACP + H2O | cytoplasm | 4.2.1.59 | 557433.3.peg.1006 or 557433.3.peg.998 | -
EAR12M14x: 12-methyl-trans-tetra-dec-2-enoyl-ACPNAD+ oxidoreductase (A-specific) | 12-methyl-trans-tetra-dec-2-enoyl-ACP + H+ + NADH → 12-methyl-tetra-decanoyl-ACP + NAD+ | cytoplasm | 1.3.1.9 | 557433.3.peg.994 | -
3OAS12M14: 12-methyl-tetra-decanoyl-ACPmalonyl-[acyl-carrier-protein] C-acyltransferase (decarboxylating) | 12-methyl-tetra-decanoyl-ACP + H+ + Malonyl-[acyl-carrier protein] → 14-methyl-3-oxo-hexa-decanoyl-ACP + acyl carrier protein + CO2 | cytoplasm | 2.3.1.41 | 557433.3.peg.1000 and 557433.3.peg.1004 | -
3OAR14M16: 14-methyl-3-oxo-hexa-decanoyl-ACPNADP+ oxidoreductase | 14-methyl-3-oxo-hexa-decanoyl-ACP + H+ + NADPH ⇌ 14-methyl-3-hydroxy-hexa-decanoyl-ACP + NADP+ | cytoplasm | 1.1.1.100 | 557433.3.peg.1001 | -
3HAD14M16: 14-methyl-3-hydroxy-hexa-decanoyl-ACP hydro-lyase | 14-methyl-3-hydroxy-hexa-decanoyl-ACP → 14-methyl-trans-hexa-dec-2-enoyl-ACP + H2O | cytoplasm | 4.2.1.59 | 557433.3.peg.1006 or 557433.3.peg.998 | -
EAR14M16x: 14-methyl-trans-hexa-dec-2-enoyl-ACPNAD+ oxidoreductase (A-specific) | 14-methyl-trans-hexa-dec-2-enoyl-ACP + H+ + NADH → 14-methyl-hexa-decanoyl-ACP + NAD+ | cytoplasm | 1.3.1.9 | 557433.3.peg.994 | -
HACD1: 3-hydroxyacyl-CoA dehydrogenase (acetoacetyl-CoA) | Acetoacetyl-CoA + H+ + NADH ⇌ (S)-3-hydroxybutanoyl-CoA(4-) + NAD+ | cytoplasm | 1.1.1.35 | 557433.3.peg.105 | -
HACD2: 3-hydroxyacyl-CoA dehydrogenase (3-oxohexanoyl-CoA) | 3-Oxohexanoyl-CoA + H+ + NADH ⇌ (S)-3-Hydroxyhexanoyl-CoA + NAD+ | cytoplasm | 1.1.1.35 | 557433.3.peg.105 | -
HACD3: 3-hydroxyacyl-CoA dehydrogenase (3-oxooctanoyl-CoA) | 3-Oxooctanoyl-CoA + H+ + NADH ⇌ (S)-3-Hydroxyoctanoyl-CoA + NAD+ | cytoplasm | 1.1.1.35 | 557433.3.peg.105 | -
HACD4: 3-hydroxyacyl-CoA dehydrogenase (3-oxodecanoyl-CoA) | 3-Oxodecanoyl-CoA + H+ + NADH ⇌ (S)-3-Hydroxydecanoyl-CoA + NAD+ | cytoplasm | 1.1.1.35 | 557433.3.peg.105 | -
HACD5: 3-hydroxyacyl-CoA dehydrogenase (3-oxododecanoyl-CoA) | 3-Oxododecanoyl-CoA + H+ + NADH ⇌ (S)-3-Hydroxydodecanoyl-CoA + NAD+ | cytoplasm | 1.1.1.35 | 557433.3.peg.105 | -
HACD6: 3-hydroxyacyl-CoA dehydrogenase (3-oxotetradecanoyl-CoA) | 3-Oxotetradecanoyl-CoA + H+ + NADH ⇌ (S)-3-Hydroxytetradecanoyl-CoA + NAD+ | cytoplasm | 1.1.1.35 | 557433.3.peg.105 | -
HACD7: 3-hydroxyacyl-CoA dehydrogenase (3-oxohexadecanoyl-CoA) | 3-oxopalmitoyl-CoA(4-) + H+ + NADH ⇌ (S)-3-Hydroxyhexadecanoyl-CoA + NAD+ | cytoplasm | 1.1.1.35 | 557433.3.peg.105 | -
HACD9: 3-hydroxyacyl-CoA dehydrogenase (2-Methylacetoacetyl-CoA) | (2S,3S)-3-hydroxy-2-methylbutanoyl-CoA(4-) + NAD+ ⇌ 2-methylacetoacetyl-CoA(4-) + H+ + NADH | cytoplasm | 1.1.1.35 | 557433.3.peg.105 | -
HADPCOADH3: 3-hydroxyadipyl-CoA dehydrogenase (NADH) | (3S)-3-Hydroxyadipyl-CoA + NAD+ → H+ + NADH + 3-Oxoadipyl-CoA | cytoplasm | 1.1.1.35 | 557433.3.peg.105 | -
KAS14: beta-ketoacyl-ACP synthase | Acetyl-ACP + H+ + Malonyl-[acyl-carrier protein] → acyl carrier protein + Acetoacetyl-ACP + CO2 | cytoplasm | 2.3.1.41 | 557433.3.peg.1000 and 557433.3.peg.1004 | -
3OAR40: 3-oxoacyl-[acyl-carrier-protein] reductase (n-C4:0) | Acetoacetyl-ACP + H+ + NADPH ⇌ (3R)-3-Hydroxyacyl-[acyl-carrier protein] + NADP+ | cytoplasm | 1.1.1.100 | 557433.3.peg.1001 | -
3HAD40: 3-hydroxyacyl-[acyl-carrier-protein] dehydratase (n-C4:0) | (3R)-3-Hydroxyacyl-[acyl-carrier protein] → But-2-enoyl-[acyl-carrier protein] + H2O | cytoplasm | 4.2.1.59 | 557433.3.peg.1006 or 557433.3.peg.998 | -
EAR40x: enoyl-[acyl-carrier-protein] reductase (NADH) (n-C4:0) | But-2-enoyl-[acyl-carrier protein] + H+ + NADH → Butyryl-ACP (n-C4:0ACP) + NAD+ | cytoplasm | 1.3.1.9 | 557433.3.peg.994 | -
3OAS60: 3-oxoacyl-[acyl-carrier-protein] synthase (n-C6:0) | Butyryl-ACP (n-C4:0ACP) + H+ + Malonyl-[acyl-carrier protein] → 3-Oxohexanoyl-[acyl-carrier protein] + acyl carrier protein + CO2 | cytoplasm | 2.3.1.41 | 557433.3.peg.1000 and 557433.3.peg.1004 | -
3OAR60: 3-oxoacyl-[acyl-carrier-protein] reductase (n-C6:0) | 3-Oxohexanoyl-[acyl-carrier protein] + H+ + NADPH ⇌ (R)-3-Hydroxyhexanoyl-[acyl-carrier protein] + NADP+ | cytoplasm | 1.1.1.100 | 557433.3.peg.1001 | -
3HAD60: 3-hydroxyacyl-[acyl-carrier-protein] dehydratase (n-C6:0) | (R)-3-Hydroxyhexanoyl-[acyl-carrier protein] → H2O + trans-Hex-2-enoyl-[acyl-carrier protein] | cytoplasm | 4.2.1.59 | 557433.3.peg.1006 or 557433.3.peg.998 | -
EAR60x: enoyl-[acyl-carrier-protein] reductase (NADH) (n-C6:0) | H+ + NADH + trans-Hex-2-enoyl-[acyl-carrier protein] → Hexanoyl-ACP (n-C6:0ACP) + NAD+ | cytoplasm | 1.3.1.9 | 557433.3.peg.994 | -
3OAS80: 3-oxoacyl-[acyl-carrier-protein] synthase (n-C8:0) | H+ + Hexanoyl-ACP (n-C6:0ACP) + Malonyl-[acyl-carrier protein] → 3-Oxooctanoyl-[acyl-carrier protein] + acyl carrier protein + CO2 | cytoplasm | 2.3.1.41 | 557433.3.peg.1000 and 557433.3.peg.1004 | -
3OAR80: 3-oxoacyl-[acyl-carrier-protein] reductase (n-C8:0) | 3-Oxooctanoyl-[acyl-carrier protein] + H+ + NADPH ⇌ (R)-3-Hydroxyoctanoyl-[acyl-carrier protein] + NADP+ | cytoplasm | 1.1.1.100 | 557433.3.peg.1001 | -
3HAD80: 3-hydroxyacyl-[acyl-carrier-protein] dehydratase (n-C8:0) | (R)-3-Hydroxyoctanoyl-[acyl-carrier protein] → H2O + trans-Oct-2-enoyl-[acyl-carrier protein] | cytoplasm | 4.2.1.59 | 557433.3.peg.1006 or 557433.3.peg.998 | -
EAR80x: enoyl-[acyl-carrier-protein] reductase (NADH) (n-C8:0) | H+ + NADH + trans-Oct-2-enoyl-[acyl-carrier protein] → NAD+ + Octanoyl-ACP (n-C8:0ACP) | cytoplasm | 1.3.1.9 | 557433.3.peg.994 | -
3OAS100: 3-oxoacyl-[acyl-carrier-protein] synthase (n-C10:0) | H+ + Malonyl-[acyl-carrier protein] + Octanoyl-ACP (n-C8:0ACP) → 3-Oxodecanoyl-[acyl-carrier protein] + acyl carrier protein + CO2 | cytoplasm | 2.3.1.41 | 557433.3.peg.1000 and 557433.3.peg.1004 | -
3OAR100: 3-oxoacyl-[acyl-carrier-protein] reductase (n-C10:0) | 3-Oxodecanoyl-[acyl-carrier protein] + H+ + NADPH ⇌ (R)-3-Hydroxydecanoyl-[acyl-carrier protein] + NADP+ | cytoplasm | 1.1.1.100 | 557433.3.peg.1001 | -
3HAD100: 3-hydroxyacyl-[acyl-carrier-protein] dehydratase (n-C10:0) | (R)-3-Hydroxydecanoyl-[acyl-carrier protein] → H2O + trans-Dec-2-enoyl-[acyl-carrier protein] | cytoplasm | 4.2.1.59 | 557433.3.peg.1006 or 557433.3.peg.998 | -
EAR100x: enoyl-[acyl-carrier-protein] reductase (NADH) (n-C10:0) | H+ + NADH + trans-Dec-2-enoyl-[acyl-carrier protein] → Decanoyl-ACP (n-C10:0ACP) + NAD+ | cytoplasm | 1.3.1.9 | 557433.3.peg.994 | -
3OAS120: 3-oxoacyl-[acyl-carrier-protein] synthase (n-C12:0) | Decanoyl-ACP (n-C10:0ACP) + H+ + Malonyl-[acyl-carrier protein] → 3-Oxododecanoyl-[acyl-carrier protein] + acyl carrier protein + CO2 | cytoplasm | 2.3.1.41 | 557433.3.peg.1000 and 557433.3.peg.1004 | -
3OAR120: 3-oxoacyl-[acyl-carrier-protein] reductase (n-C12:0) | 3-Oxododecanoyl-[acyl-carrier protein] + H+ + NADPH ⇌ (R)-3-Hydroxydodecanoyl-[acyl-carrier protein] + NADP+ | cytoplasm | 1.1.1.100 | 557433.3.peg.1001 | -
3HAD120: 3-hydroxyacyl-[acyl-carrier-protein] dehydratase (n-C12:0) | (R)-3-Hydroxydodecanoyl-[acyl-carrier protein] → H2O + trans-Dodec-2-enoyl-[acyl-carrier protein] | cytoplasm | 4.2.1.59 | 557433.3.peg.1006 or 557433.3.peg.998 | -
EAR120x: enoyl-[acyl-carrier-protein] reductase (NADH) (n-C12:0) | H+ + NADH + trans-Dodec-2-enoyl-[acyl-carrier protein] → Dodecanoyl-ACP (n-C12:0ACP) + NAD+ | cytoplasm | 1.3.1.9 | 557433.3.peg.994 | -
3OAS140: 3-oxoacyl-[acyl-carrier-protein] synthase (n-C14:0) | Dodecanoyl-ACP (n-C12:0ACP) + H+ + Malonyl-[acyl-carrier protein] → 3-Oxotetradecanoyl-[acyl-carrier protein] + acyl carrier protein + CO2 | cytoplasm | 2.3.1.41 | 557433.3.peg.1000 and 557433.3.peg.1004 | -
3OAR140: 3-oxoacyl-[acyl-carrier-protein] reductase (n-C14:0) | 3-Oxotetradecanoyl-[acyl-carrier protein] + H+ + NADPH ⇌ (R)-3-Hydroxytetradecanoyl-[acyl-carrier protein] + NADP+ | cytoplasm | 1.1.1.100 | 557433.3.peg.1001 | -
3HAD140: 3-hydroxyacyl-[acyl-carrier-protein] dehydratase (n-C14:0) | (R)-3-Hydroxytetradecanoyl-[acyl-carrier protein] → H2O + trans-Tetradec-2-enoyl-[acyl-carrier protein] | cytoplasm | 4.2.1.59 | 557433.3.peg.1006 or 557433.3.peg.998 | -
EAR140x: enoyl-[acyl-carrier-protein] reductase (NADH) (n-C14:0) | H+ + NADH + trans-Tetradec-2-enoyl-[acyl-carrier protein] → Myristoyl-ACP (n-C14:0ACP) + NAD+ | cytoplasm | 1.3.1.9 | 557433.3.peg.994 | -
3OAS160: 3-oxoacyl-[acyl-carrier-protein] synthase (n-C16:0) | H+ + Malonyl-[acyl-carrier protein] + Myristoyl-ACP (n-C14:0ACP) → 3-Oxohexadecanoyl-[acyl-carrier protein] + acyl carrier protein + CO2 | cytoplasm | 2.3.1.41 | 557433.3.peg.1000 and 557433.3.peg.1004 | -
3OAR160: 3-oxoacyl-[acyl-carrier-protein] reductase (n-C16:0) | 3-Oxohexadecanoyl-[acyl-carrier protein] + H+ + NADPH ⇌ R-3-hydroxypalmitoyl-[acyl-carrier protein] + NADP+ | cytoplasm | 1.1.1.100 | 557433.3.peg.1001 | -
3HAD160: 3-hydroxyacyl-[acyl-carrier-protein] dehydratase (n-C16:0) | R-3-hydroxypalmitoyl-[acyl-carrier protein] → H2O + trans-Hexadec-2-enoyl-[acyl-carrier protein] | cytoplasm | 4.2.1.59 | 557433.3.peg.1006 or 557433.3.peg.998 | -
EAR160x: enoyl-[acyl-carrier-protein] reductase (NADH) (n-C16:0) | H+ + NADH + trans-Hexadec-2-enoyl-[acyl-carrier protein] → NAD+ + Palmitoyl-ACP (n-C16:0ACP) | cytoplasm | 1.3.1.9 | 557433.3.peg.994 | -
3OAS180: 3-oxoacyl-[acyl-carrier-protein] synthase (n-C18:0) | H+ + Malonyl-[acyl-carrier protein] + Palmitoyl-ACP (n-C16:0ACP) → 3-Oxooctadecanoyl-[acyl-carrier protein] + acyl carrier protein + CO2 | cytoplasm | 2.3.1.41 | 557433.3.peg.1000 and 557433.3.peg.1004 | -
3OAR180: 3-oxoacyl-[acyl-carrier-protein] reductase (n-C18:0) | 3-Oxooctadecanoyl-[acyl-carrier protein] + H+ + NADPH ⇌ (R)-3-Hydroxyoctadecanoyl-[acyl-carrier protein] + NADP+ | cytoplasm | 1.1.1.100 | 557433.3.peg.1001 | -
3HAD180: 3-hydroxyacyl-[acyl-carrier-protein] dehydratase (n-C18:0) | (R)-3-Hydroxyoctadecanoyl-[acyl-carrier protein] → H2O + trans-octadec-2-enoyl-[acyl-carrier protein] | cytoplasm | 4.2.1.59 | 557433.3.peg.1006 or 557433.3.peg.998 | -
EAR180x: enoyl-[acyl-carrier-protein] reductase (NADH) (n-C18:0) | H+ + NADH + trans-octadec-2-enoyl-[acyl-carrier protein] → NAD+ + Octadecanoyl-ACP (n-C18:0ACP) | cytoplasm | 1.3.1.9 | 557433.3.peg.994 | -

Genes: 557433.3.peg.1006, 557433.3.peg.998, 557433.3.peg.1001, 557433.3.peg.1000, 557433.3.peg.1004, 557433.3.peg.994, 557433.3.peg.105